Alanine, aspartate and glutamate metabolism in Roseburia inulinivorans
Subsystem of 360807.0 (lanl/friendlyNets), a genome-scale metabolic model of Roseburia inulinivorans. It holds 14 reactions and 20 genes.
The model file names no subsystems; reactions are grouped by the subsystem or pathway that their identifiers have in BiGG, VMH, KEGG or MetaCyc, so a group may be only a fragment of its pathway.

1. Carbon-dioxide:ammonia ligase (ADP-forming,carbamate-phosphorylating) (rxn00113_c0), EC 6.3.4.16, 6.3.4.16-
   H2O + 2 ATP + CO2 + NH3 → Carbamoylphosphate + 2 ADP + Phosphate + 3 H+  (cytosol)
   Genes: WP_055168554.1

2. L-Aspartic acid:oxygen oxidoreductase (deaminating) (rxn00262_c0), EC 1.4.3.16, 1.4.3.2
   O2 + H2O + L-Aspartate → NH3 + H2O2 + Oxaloacetate  (cytosol)
   Genes: WP_007885588.1

3. L-Aspartate:2-oxoglutarate aminotransferase (rxn00260_c0), EC 2.6.1.1
   2-Oxoglutarate + L-Aspartate ⇌ L-Glutamate + Oxaloacetate  (cytosol)
   Genes: WP_118579800.1 or WP_118583149.1 or WP_118581342.1 or WP_118583149.1

4. L-glutamine:D-fructose-6-phosphate isomerase (deaminating) (rxn00555_c0), EC 2.6.1.16
   L-Glutamine + D-fructose-6-phosphate ⇌ L-Glutamate + D-Glucosamine phosphate  (cytosol)
   Genes: WP_021923539.1

5. L-Glutamate:ammonia ligase (ADP-forming) (rxn00187_c0), EC 6.3.1.2
   ATP + NH3 + L-Glutamate → ADP + Phosphate + L-Glutamine + H+  (cytosol)
   Genes: WP_118203314.1 or WP_118126527.1 or WP_118579679.1

6. L-aspartate:L-glutamine amido-ligase (AMP-forming) (rxn00416_c0), EC 6.3.5.4
   L-Glutamine + H2O + ATP + L-Aspartate → L-Asparagine + PPi + AMP + L-Glutamate + 2 H+  (cytosol)
   Genes: WP_118579760.1

7. L-Glutamate:NADP+ oxidoreductase (deaminating) (rxn00184_c0), EC 1.4.1.3, 1.4.1.4
   H2O + NADP + L-Glutamate ⇌ NADPH + NH3 + 2-Oxoglutarate + H+  (cytosol)
   Genes: WP_118580038.1 or WP_118580070.1 or WP_118579945.1

8. L-Glutamate:NADP+ oxidoreductase (transaminating) (rxn00085_c0), EC 1.4.1.13
   NADP + 2 L-Glutamate ⇌ NADPH + 2-Oxoglutarate + L-Glutamine + H+  (cytosol)
   Genes: WP_118579945.1 and WP_118580038.1

9. L-Glutamine amidohydrolase (rxn00189_c0), EC 3.5.1.2, 3.5.1.38, 6.3.5.4
   H2O + L-Glutamine → NH3 + L-Glutamate  (cytosol)
   Genes: WP_118582016.1 or WP_118581936.1 or WP_118126536.1

10. L-glutamine:D-fructose-6-phosphate isomerase (deaminating) (rxn15064_c0), EC 2.6.1.16
   L-Glutamine + 6-O-phosphonato-beta-D-fructofuranose → L-Glutamate + D-Glucosamine phosphate  (cytosol)

11. L-Asparagine amidohydrolase (rxn00342_c0), EC 3.5.1.1, 3.5.1.38
   H2O + L-Asparagine → NH3 + L-Aspartate  (cytosol)
   Genes: WP_182384200.1

12. L-Aspartate:ammonia ligase (AMP-forming) (rxn00340_c0), EC 6.3.1.1, 6.3.5.4
   ATP + NH3 + L-Aspartate → PPi + AMP + 2 H+ + L-Asparagine  (cytosol)
   Genes: WP_118583621.1

13. L-Citrulline:L-aspartate ligase (AMP-forming) (rxn01434_c0), EC 6.3.4.5
   Citrulline + ATP + L-Aspartate → PPi + AMP + 2 H+ + L-Argininosuccinate  (cytosol)
   Genes: WP_055040134.1

14. 2-(Nomega-L-arginino)succinate arginine-lyase (fumarate-forming) (rxn00802_c0), EC 4.3.2.1
   L-Argininosuccinate ⇌ L-Arginine + Fumarate  (cytosol)
   Genes: WP_118579162.1

Genes: WP_007885588.1, WP_118579760.1, WP_118579162.1, WP_118583621.1, WP_021923539.1, WP_118203314.1, WP_118126527.1, WP_118579679.1, WP_055168554.1, WP_118582016.1, WP_118581936.1, WP_118126536.1, WP_118580038.1, WP_118580070.1, WP_118579945.1, WP_118579800.1, WP_118583149.1, WP_118581342.1, WP_055040134.1, WP_182384200.1